One subsystem of Path2Models BMID000000142746, a genome-scale metabolic model of Pseudomonas aeruginosa DK2: 1 reaction and 1 gene.
The model assigns no subsystems; reactions are grouped by the KEGG pathway of their KEGG reaction, so a group may be only a fragment of its pathway. Arrows are two-way because the pipeline did not curate directions.

1. beta-D-Glucosyl-2-coumarinate glucohydrolase, EC 3.2.1.21
   H2O + cis-beta-D-glucosyl-2-hydroxycinnamate ⇌ cis-2-coumarate + D-glucopyranose  (intracellular)
   Genes: PADK2_17065

Subsystem: Phenylpropanoid biosynthesis